D-Glutamine and D-glutamate metabolism in Apilactobacillus kunkeei
Subsystem of Lactobacillus kunkeei strain LMbe (Tjmoutinho/Lactobacillus), a genome-scale metabolic model of Apilactobacillus kunkeei. It holds 3 reactions and 3 genes.
The model file names no subsystems; reactions are grouped by the subsystem or pathway that their identifiers have in BiGG, VMH, KEGG or MetaCyc, so a group may be only a fragment of its pathway.

reaction | equation | compartment | EC | gene rule | PMID
rxn00193_c: glutamate racemase | L-Glutamate <=> D-Glutamate | cytosol | 5.1.1.3 | 148814_._12_._peg_._507 or 148814_._12_._peg_._1054 | -
rxn02008_c: UDP-N-acetylmuramoyl-L-alanine:D-glutamate ligase(ADP-forming) | ATP + D-Glutamate + UDP-N-acetylmuramoyl-L-alanine => ADP + Phosphate + H+ + UDP-N-acetylmuramoyl-L-alanyl-D-glutamate | cytosol | 6.3.2.9 | 148814_._12_._peg_._851 | -
rxn02286_c: UDP-N-acetylmuramate:L-alanine ligase (ADP-forming) | ATP + L-Alanine + UDP-MurNAc => ADP + Phosphate + H+ + UDP-N-acetylmuramoyl-L-alanine | cytosol | 6.3.2.8 | - | -